# Cardiolipin Biosynthesis CL(14:0/16:0/16:0/20:1(11Z)) (SMP0008105, PW008963)

Organism: Saccharomyces cerevisiae
Category: Metabolite Pathway / Metabolic

## Description
The biosynthesis of cardiolipin (CL) begins in the endoplasmic reticulum. Glycerone phosphate interacts with an NADPH resulting in the release of NADP and glycerol 3-phosphate. Glycerol 3-phosphate reacts with glycerol-3-phosphate O-acyltransferase resulting in the release of 1-acyl-sn-glycerol 3-phosphate (lysophosphatidic acid or LysoPA). The resulting compound reacts with an acyl-CoA via lysophosphatidate acyltransferase, resulting in the release of a phosphatidic acid (PA or 1,2-diacyl-sn-glycerol 3-phosphate). Phosphatidic acid is transported to the mitochondrial outer membrane. Once in, it gets transported into the mitochondrial inner membrane. The phosphatidic acid reacts with cytidine triphosphate through a phosphatidate cytidyltransferase resulting in the release of a CDP-diacylglycerol (CDP-DG). The resulting compound reacts with a glycerol 3-phosphate through a CDP-diacylglycerol-glycerol-3-phosphate 3-phosphatidyltransferase resulting in the release of cytidine monophosphate and phosphatidylglycerophosphate (PGP). PGP reacts with phosphatidylglycerophosphatase GEP4 resulting in the release of phosphatidylglycerol (PG). PG reacts with a CDP-DG through a cardiolipin synthase resulting in the release of CL and cytidine monophosphate. Cardiolipin remodelling begins with the removal of an acyl chain to form 1-monolysocardiolipin (1-MLCL) via the lipase Cld1p. This is followed by the enzyme Taz1p transferring an acyl chain from a phospholipid (e.g. phosphatidylcholine) to reform cardiolipin.

## Proteins
Glycerol-3-phosphate O-acyltransferase 2 (GPT2, P36148); Glycerol-3-phosphate O-acyltransferase 1 (SCT1, P32784); acyl-CoA:lyso-phospholipid acyltransferase (ALE1, Q08548); Probable 1-acyl-sn-glycerol-3-phosphate acyltransferase (SLC1, P33333); Lipase 4 (TGL4, P36165); Lysophosphatidic acid:oleoyl-CoA acyltransferase 1 (LOA1, Q06508); Lipase 5 (TGL5, Q12043); CDP-diacylglycerol--glycerol-3-phosphate 3-phosphatidyltransferase (PGS1, P25578); Phosphatidate cytidylyltransferase, mitochondrial (TAM41, P53230); Phosphatidylglycerophosphatase GEP4, mitochondrial (GEP4, P38812); Protein UPS1, mitochondrial (UPS1, Q05776); Mitochondrial distribution and morphology protein 34 (MDM34, P53083); Phosphatidate cytidylyltransferase (CDS1, P38221); Mitochondrial distribution and morphology protein 35 (MDM35, O60200); Maintenance of mitochondrial morphology protein 1 (MMM1, P41800); Mitochondrial distribution and morphology protein 10 (MDM10, P18409); Mitochondrial distribution and morphology protein 12 (MDM12, Q92328); Cardiolipin synthase (CMP-forming) (CRD1, Q07560); lipase Cldp1 (CENPK1137D_3078, N1P9W4); transacylase Taz1p (CENPK1137D_1833, N1NWI7)

## Metabolites
(2E)-Hexadecenoyl-CoA; 1-MLCL(0:0/14:0/16:0/16:0); 1-palmitoylglycerol 3-phosphate; 2-MLCL(14:0/16:0/16:0/0:0); CDP-DG(14:0/16:0); CDP-DG(16:0/20:1(11Z)); CL(14:0/16:0/16:0/20:1(11Z)); Coenzyme A; Cytidine monophosphate; Cytidine triphosphate; Glycerol 3-phosphate; Glycerone phosphate; Hydrogen Ion; NADP; NADPH; PA(14:0/16:0); PG(14:0/16:0); PGP(14:0/16:0); Palmityl-CoA; Phosphate; Pyrophosphate; Water

## Steps
1. Hydrogen Ion + Glycerone phosphate + NADPH => NADP + Glycerol 3-phosphate
2. (2E)-Hexadecenoyl-CoA + Glycerol 3-phosphate => Coenzyme A + 1-palmitoylglycerol 3-phosphate; catalysed by Glycerol-3-phosphate O-acyltransferase (GPT2, SCT1)
3. Palmityl-CoA + 1-palmitoylglycerol 3-phosphate => Coenzyme A + PA(14:0/16:0); catalysed by oleoyl-CoA: lysophosphatidate acyltransferase (LOA1, ALE1, TGL4, SLC1, TGL5)
4. Transport: PA(14:0/16:0) [Mitochondrial Outer Membrane] => PA(14:0/16:0) [Inner Membrane]; transporter: Ups1/Mdm35p heterodimer (UPS1, MDM35)
5. Transport: PA(14:0/16:0) [Endoplasmic Reticulum] => PA(14:0/16:0) [Mitochondrial Outer Membrane]; transporter: ERMES COMPLEX (MMM1, MDM12, MDM10, MDM34)
6. Cytidine triphosphate + Hydrogen Ion + PA(14:0/16:0) => CDP-DG(14:0/16:0) + Pyrophosphate; catalysed by Phosphatidate cytidylyltransferase (CDS1, TAM41); EC 2.7.7.41
7. CDP-DG(14:0/16:0) + Glycerol 3-phosphate => PGP(14:0/16:0) + Cytidine monophosphate + Hydrogen Ion; catalysed by CDP-diacylglycerol--glycerol-3-phosphate 3-phosphatidyltransferase (PGS1); EC 2.7.8.5
8. PGP(14:0/16:0) + Water => PG(14:0/16:0) + Phosphate; catalysed by Phosphatidylglycerophosphatase GEP4, mitochondrial (GEP4); EC 3.1.3.27
9. CDP-DG(16:0/20:1(11Z)) + PG(14:0/16:0) => Cytidine monophosphate + Hydrogen Ion + CL(14:0/16:0/16:0/20:1(11Z)); catalysed by Cardiolipin synthase (CMP-forming) (CRD1); EC 2.7.8.41
10. CL(14:0/16:0/16:0/20:1(11Z)) => CL(14:0/16:0/16:0/20:1(11Z)) (the change is not specified)
11. CL(14:0/16:0/16:0/20:1(11Z)) => 1-MLCL(0:0/14:0/16:0/16:0); catalysed by lipase Cldp1 (CENPK1137D_3078)
12. 1-MLCL(0:0/14:0/16:0/16:0) => 2-MLCL(14:0/16:0/16:0/0:0)
13. 2-MLCL(14:0/16:0/16:0/0:0) => 2-MLCL(14:0/16:0/16:0/0:0) (the change is not specified)
14. 2-MLCL(14:0/16:0/16:0/0:0) => CL(14:0/16:0/16:0/20:1(11Z)); catalysed by transacylase Taz1p (CENPK1137D_1833)

## References
PMID 8196651, PMID 7961476, PMID 15210723, PMID 7476212, PMID 8789261, PMID 9169874, PMID 11544256, PMID 8196765, PMID 24374639, PMID 7608137, PMID 1332308, PMID 8972579, PMID 8203164